Cardiolipin Biosynthesis CL(i-13:0/i-12:0/a-13:0/i-22:0) (SMP0056919, PW057840)

Organism: Homo sapiens
Category: Metabolite Pathway / Disease

Summary:
Cardiolipin (CL) is an important component of the inner mitochondrial membrane where it constitutes about 20% of the total lipid composition. It is essential for the optimal function of numerous enzymes that are involved in mitochondrial energy metabolism. (Wikipedia) Cardiolipin biosynthesis occurs mainly in the mitochondria, but there also exists an alternative synthesis route for CDP-diacylglycerol that takes place in the endoplasmic reticulum. This second route may supplement this pathway. All membrane-localized enzymes are coloured dark green in the image. First, dihydroxyacetone phosphate (or glycerone phosphate) from glycolysis is used by the cytosolic enzyme glycerol-3-phosphate dehydrogenase [NAD(+)] to synthesize sn-glycerol 3-phosphate. Second, the mitochondrial outer membrane enzyme glycerol-3-phosphate acyltransferase esterifies an acyl-group to the sn-1 position of sn-glycerol 3-phosphate to form 1-acyl-sn-glycerol 3-phosphate (lysophosphatidic acid or LPA). Third, the enzyme 1-acyl-sn-glycerol-3-phosphate acyltransferase converts LPA into phosphatidic acid (PA or 1,2-diacyl-sn-glycerol 3-phosphate) by esterifying an acyl-group to the sn-2 position of the glycerol backbone. PA is then transferred to the inner mitochondrial membrane to continue cardiolipin synthesis. Fourth, magnesium-dependent phosphatidate cytidylyltransferase catalyzes the conversion of PA into CDP-diacylglycerol. Fifth, CDP-diacylglycerol--glycerol-3-phosphate 3-phosphatidyltransferase synthesizes phosphatidylglycerophosphate (PGP). Sixth, phosphatidylglycerophosphatase and protein-tyrosine phosphatase dephosphorylates PGP to form phosphatidylglycerol (PG). Last, cardiolipin synthase catalyzes the synthesis of cardiolipin by transferring a phosphatidyl group from a second CDP-diacylglycerol to PG. It requires a divalent metal cation cofactor. Newly synthesized cardiolipins undergo remodeling, a process carried out by the enzyme tafazzin. A mutated tafazzin gene disrupts this post-synthetic remodeling and causes Barth syndrome (BTHS), an X-linked human disease (PMID: 16973164). BTHS patients seem to lack acyl specificity and consequently, many potential cardiolipin species can exist (PMID: 16226238).

Proteins:
Phosphatidate cytidylyltransferase 2 (CDS2, O95674); Cardiolipin synthase (CRLS1, Q9UJA2); CDP-diacylglycerol--glycerol-3-phosphate 3-phosphatidyltransferase, mitochondrial (PGS1, Q32NB8); Glycerol-3-phosphate acyltransferase 1, mitochondrial (GPAM, Q9HCL2); Glycerol-3-phosphate dehydrogenase [NAD(+)], cytoplasmic (GPD1, P21695); Phosphatidylglycerophosphatase and protein-tyrosine phosphatase 1 (PTPMT1, Q8WUK0); 1-acyl-sn-glycerol-3-phosphate acyltransferase epsilon (AGPAT5, Q9NUQ2)

Metabolites:
CDP-DG(a-13:0/i-22:0); CDP-DG(i-13:0/i-12:0); CL(i-13:0/i-12:0/a-13:0/i-22:0); Coenzyme A; Cytidine monophosphate; Cytidine triphosphate; Dihydroxyacetone phosphate; Glycerol 3-phosphate; Hydrogen Ion; Isododecanoyl-CoA; Isotridecanoyl-CoA; LPA(i-13:0/0:0); NAD; NADH; PA(i-13:0/i-12:0); PG(i-13:0/i-12:0); PGP(i-13:0/i-12:0); Phosphate; Pyrophosphate; Water

Reactions:
1. NADH + Dihydroxyacetone phosphate + Hydrogen Ion => NAD + Glycerol 3-phosphate; catalyst: Glycerol-3-phosphate dehydrogenase [NAD(+)], cytoplasmic (GPD1)
2. Isotridecanoyl-CoA + Glycerol 3-phosphate => Coenzyme A + LPA(i-13:0/0:0); catalyst: Glycerol-3-phosphate acyltransferase 1, mitochondrial (GPAM)
3. LPA(i-13:0/0:0) + Isododecanoyl-CoA => Coenzyme A + PA(i-13:0/i-12:0); catalyst: 1-acyl-sn-glycerol-3-phosphate acyltransferase epsilon (AGPAT5)
4. Cytidine triphosphate + PA(i-13:0/i-12:0) => CDP-DG(i-13:0/i-12:0) + Pyrophosphate; catalyst: Phosphatidate cytidylyltransferase 2 (CDS2); EC 2.7.7.41
5. CDP-DG(i-13:0/i-12:0) + Glycerol 3-phosphate => Cytidine monophosphate + PGP(i-13:0/i-12:0); catalyst: CDP-diacylglycerol--glycerol-3-phosphate 3-phosphatidyltransferase, mitochondrial (PGS1); EC 2.7.8.5
6. Water + PGP(i-13:0/i-12:0) => PG(i-13:0/i-12:0) + Phosphate; catalyst: Phosphatidylglycerophosphatase and protein-tyrosine phosphatase 1 (PTPMT1)
7. CDP-DG(a-13:0/i-22:0) + PG(i-13:0/i-12:0) => Cytidine monophosphate + CL(i-13:0/i-12:0/a-13:0/i-22:0); catalyst: Cardiolipin synthase (CRLS1)

Linked pathways:
Glycolysis via Dihydroxyacetone phosphate

References:
PMID 16678169, PMID 21173190, PMID 22409430, PMID 18238778, PMID 16460752, PMID 24549054, PMID 7772607, PMID 14702039, PMID 17974005